AGORA2 Bacillus cereus W: Xenobiotics metabolism
Organism: Bacillus cereus W
40 reactions and 46 genes.

reaction | equation | compartment | EC | gene rule | PMID
APOR: alcophosphamide:NAD+ oxidoreductase | Aldophosphamide + proton + Nicotinamide adenine dinucleotide - reduced <-> Alcophosphamide + Nicotinamide adenine dinucleotide | cytosol | - | WP_000902295.1 or BCW_RS10070 or BCW_RS12410 or WP_000437345.1 or BCW_RS03435 or WP_000645283.1 or WP_000644533.1 | -
CBZALDDH: 2-carboxybenzaldehyde dehydrogenase | Water + Nicotinamide adenine dinucleotide + o-Formylbenzoic acid <-> 2 proton + Nicotinamide adenine dinucleotide - reduced + Phthalate | cytosol | - | WP_038357156.1 or BCW_RS10750 | -
CHAOR: Cyclohexylamine:oxygen oxidoreductase (deaminating) | Cyclohexylamine + Water + O2 -> Cyclohexanone + Hydrogen peroxide + Ammonium | cytosol | - | BCW_RS12710 or WP_001138515.1 | -
CHDAH: cyclohexane-1,2-dione acylhydrolase (decyclizing) | 6-Oxohexanoate + proton <-> Cyclohexan-1,2-dione + Water | cytosol | - | BCW_RS21285 or WP_038357208.1 | -
CHLAT: Acetyl-CoA:chloramphenicol O3-acetyltransferase | Acetyl-CoA + Chloramphenicol <-> Chloramphenicol 3-acetate + Coenzyme A | cytosol | - | BCW_RS06075 or WP_001192244.1 | -
CLPOR: cis-3-Chloro-2-propene-1-ol:NAD+ oxidoreductase | cis-3-Chloro-2-propene-1-ol + Nicotinamide adenine dinucleotide <-> cis-3-Chloroallyl aldehyde + proton + Nicotinamide adenine dinucleotide - reduced | cytosol | - | WP_000902295.1 or BCW_RS10070 or BCW_RS12410 or WP_000644533.1 or WP_000437345.1 or WP_000645283.1 or BCW_RS03435 | -
CMZNH: Cyromazine hydrolase | Cyclopropylmelamine + Water + proton <-> N-Cyclopropylammeline + Ammonium | cytosol | - | BCW_RS12190 | -
CPAMLNH: N-Cyclopropylammeline Hydrolase | N-Cyclopropylammeline + Water + proton <-> N-Cyclopropylammelide + Ammonium | cytosol | - | BCW_RS12190 | -
CPALDH: N-Cyclopropylammelide Hydrolase | N-Cyclopropylammelide + Water + proton <-> Cyanuric acid + Cyclopropylamine | cytosol | - | BCW_RS12190 | -
CSPRNAH: Cephalosporin-C acetylhdrolase | Cephalosporin C + Water <-> Acetate + Deacetylcephalosporin C + proton | cytosol | - | WP_000758803.1 | -
DCAMT: Malonyl-CoA:3,4-dichloroaniline N-malonyltransferase | 3,4-Dichloroaniline + Malonyl-CoA <-> N-(3,4-Dichlorophenyl)-malonamate + Coenzyme A | cytosol | - | BCW_RS04015 or BCW_RS18355 | -
DCMTHCL: Dichloromethane chloride-lyase (chloride-hydrolysing) | Dichloromethane + Water <-> 2 Hydrochloric Acid + formaldehyde | cytosol | - | BCW_RS22030 | -
FALDOR: formaldehyde:NAD+ oxidoreductase (mycothiol-formylating) | formaldehyde + Mycothiol + Nicotinamide adenine dinucleotide <-> proton + Nicotinamide adenine dinucleotide - reduced + S-Formylmycothiol | cytosol | - | WP_038357156.1 or BCW_RS10750 | -
DHFUAH: 5,6-dihydro-5-fluorouracil amidohydrolase | 5,6-Dihydro-5-fluorouracil + Water <-> alpha-Fluoro-beta-ureidopropionic acid + proton | cytosol | - | BCW_RS10225 or BCW_RS18585 | -
DOFCAH: 5-deoxy-5-fluorocytidine aminohydrolase | 5-Deoxy-5-fluorocytidine + Water + proton <-> 5-Deoxy-5-fluorouridine + Ammonium | cytosol | - | BCW_RS15605 | -
EMCNDMT: S-adenosyl-L-methionine:erythromycin-D 3-O-methyltransferase | S-Adenosyl-L-homocysteine + Erythromycin B + proton <-> S-Adenosyl-L-methionine + Erythromycin D | cytosol | - | BCW_RS21980 or WP_001984955.1 | -
EMCNMT: S-adenosyl-L-methionine:erythromycin-C 3-O-methyltransferase | S-Adenosyl-L-homocysteine + Erythromycin A + proton <-> S-Adenosyl-L-methionine + Erythromycin C | cytosol | - | BCW_RS21980 or WP_001984955.1 | -
FDOUPT: ATP:5-fluorodeoxyuridine 5-phosphotransferase | 5-Fluorodeoxyuridine + ATP <-> 5-Fluorodeoxyuridine monophosphate + ADP | cytosol | - | WP_000380503.1 | -
FUMNPRT: 5-fluorouridine monophosphate:diphosphate phospho-alpha-D-ribosyl-transferase | 5-Fluorouracil + proton + 5-Phospho-alpha-D-ribose 1-diphosphate <-> 5-Fluorouridine monophosphate + Diphosphate | cytosol | - | WP_000879029.1 or BCW_RS13525 or WP_000388852.1 | -
GEMPPT: ATP:guanidinoethyyl-methyl-phosphate phosphotransferase | ATP + Guanidinoethyl methyl phosphate <-> ADP + proton + N-Phosphoguanidinoethyl methyl phosphate | cytosol | - | WP_000423561.1 or BCW_RS20605 | -
HBPSSH: 2-hydroxybiphenyl-2-sulfinate sulfohydrolase | Water + 2-(2-Hydroxyphenyl)benzenesulfinate <-> 2-Hydroxybiphenyl + proton + Sulfite | cytosol | - | BCW_RS14750 | -
HMR_7038: Trichloroethanol:NAD+ Oxidoreductase | Chloral Hydrate + proton + Nicotinamide adenine dinucleotide - reduced -> Trichloroethanol + Water + Nicotinamide adenine dinucleotide | cytosol | 1.1.1.1 | WP_000437345.1 or BCW_RS03435 or WP_000645283.1 or WP_000644533.1 or BCW_RS12410 or WP_000902295.1 or BCW_RS10070 | -
HMSALDOR: 4-Hydroxymethylsalicylaldehyde: NAD+ Oxidoreductase | 2-Hydroxy-4-hydroxymethyl-benzaldehyde + Water + Nicotinamide adenine dinucleotide <-> 4-Hydroxymethylsalicylate + 2 proton + Nicotinamide adenine dinucleotide - reduced | cytosol | - | WP_038357156.1 or BCW_RS10750 | -
HNALDOR: 1-Hydroxy-2-naphthaldehyde: NAD+ Oxidoreductase | 1-Hydroxy-2-naphthaldehyde + Water + Nicotinamide adenine dinucleotide <-> 1-Hydroxy-2-naphthoate + 2 proton + Nicotinamide adenine dinucleotide - reduced | cytosol | - | BCW_RS10750 or WP_038357156.1 | -
HPTHOOR: 4-hydroxy-5-phenyltetrahydro-1,3-oxazin-2-one:NAD+ oxidoreductase | 4-Hydroxy-5-phenyltetrahydro-1,3-oxazin-2-one + Nicotinamide adenine dinucleotide <-> 5-Phenyl-1,3-oxazinane-2,4-dione + proton + Nicotinamide adenine dinucleotide - reduced | cytosol | - | WP_000902295.1 or BCW_RS10070 or BCW_RS12410 or WP_000644533.1 or WP_000437345.1 or WP_000645283.1 or BCW_RS03435 | -
IPNE: Isopenicillin N epimerase?è | Isopenicillin N <-> Penicillin N | cytosol | - | WP_001025549.1 or WP_001984275.1 | -
MDOCPPT: ATP:5-methyldeoxycytidine-5-phosphate phosphotransferase | ATP + Deoxy-5-methylcytidylate <-> 5-Methyldeoxycytidine diphosphate + ADP | cytosol | - | WP_001982970.1 or WP_000042663.1 | -
MSALDOR: 3-Methylsalicylaldehyde: NAD+ Oxidoreductase | Water + 2-Hydroxy-3-methylbenzaldehyde + Nicotinamide adenine dinucleotide <-> 3-Methylsalicylate + 2 proton + Nicotinamide adenine dinucleotide - reduced | cytosol | - | WP_038357156.1 or BCW_RS10750 | -
MTPOR: 6-mercaptopurin:oxygen oxidoreductase | Thiopurine + 2 Water + 2 O2 -> 6-Thiourate + 2 Hydrogen peroxide | cytosol | - | WP_000939611.1 | -
NPTHALDOR: 1-Naphthaldehyde: NAD+ Oxidoreductase | 1-Naphthaldehyde + Water + Nicotinamide adenine dinucleotide <-> alpha-Naphthoic acid + 2 proton + Nicotinamide adenine dinucleotide - reduced | cytosol | - | WP_038357156.1 or BCW_RS10750 | -
NPTHLTOR: 2-Naphthaldehyde: NAD+ Oxidoreductase | 2-Naphthaldehyde + Water + Nicotinamide adenine dinucleotide <-> beta-Naphthoic acid + 2 proton + Nicotinamide adenine dinucleotide - reduced | cytosol | - | WP_038357156.1 or BCW_RS10750 | -
PCNH: Penicillin hydrolase | Water + Penicillin <-> proton + Penicilloic acid | cytosol | - | BCW_RS18585 or BCW_RS10225 | -
PNCLNH: Penicillin G Hydrolase | Water + Penicillin G -> Benzylpenicilloic acid + proton | cytosol | - | BCW_RS18585 or BCW_RS10225 | -
POXNH: Paraoxon Hydrolase | Water + Paraoxon <-> 4-nitrophenolate + Diethylphosphoric acid + proton | cytosol | - | BCW_RS17705 or WP_000687376.1 | -
PTHNH: Parathion Hydrolase | Water + Parathion <-> 4-nitrophenolate + Diethylthiophosphoric acid + proton | cytosol | - | BCW_RS17705 or WP_000687376.1 | -
PPDMCOR: 2-phenyl-1,3-propanediol monocarbamate:NAD+ oxidoreductase | 2-Phenyl-1,3-propanediol monocarbamate + Nicotinamide adenine dinucleotide <-> 3-Carbamoyl-2-phenylpropionaldehyde + proton + Nicotinamide adenine dinucleotide - reduced | cytosol | - | WP_000437345.1 or BCW_RS03435 or WP_000645283.1 or WP_000644533.1 or WP_000902295.1 or BCW_RS10070 or BCW_RS12410 | -
SMCNPT: ATP:streptomycin 6-phosphotransferase | ATP + Streptomycin <-> ADP + Streptomycin 6-phosphate | cytosol | - | BCW_RS23290 or BCW_RS23295 | -
TCLPOR: trans-3-Chloro-2-propene-1-ol:NAD+ oxidoreductase | Nicotinamide adenine dinucleotide + trans-3-Chloro-2-propene-1-ol <-> proton + Nicotinamide adenine dinucleotide - reduced + trans-3-Chloroallyl aldehyde | cytosol | - | WP_000437345.1 or WP_000645283.1 or BCW_RS03435 or WP_000644533.1 or WP_000902295.1 or BCW_RS10070 or BCW_RS12410 | -
TIMNPOR: 6-thioinosine 5-monophosphate:NAD+ oxidoreductase | 6-Thioinosine 5-monophosphate + Water + Nicotinamide adenine dinucleotide <-> 6-Thioxanthine 5-monophosphate + proton + Nicotinamide adenine dinucleotide - reduced | cytosol | - | WP_000264082.1 | -
VMCNPT: ATP:viomycin O-phosphotransferase | ATP + Viomycin <-> ADP + proton + O-Phosphoviomycin | cytosol | - | WP_000977673.1 or WP_000085757.1 or WP_000715480.1 or BCW_RS12065 | -

Genes: WP_000902295.1, BCW_RS10070, BCW_RS12410, WP_000437345.1, BCW_RS03435, WP_000645283.1, WP_000644533.1, WP_038357156.1, BCW_RS10750, BCW_RS12710, WP_001138515.1, BCW_RS21285, WP_038357208.1, BCW_RS06075, WP_001192244.1, BCW_RS12190, WP_000758803.1, BCW_RS04015, BCW_RS18355, BCW_RS22030, BCW_RS10225, BCW_RS18585, BCW_RS15605, BCW_RS21980, WP_001984955.1, WP_000380503.1, WP_000879029.1, BCW_RS13525, WP_000388852.1, WP_000423561.1, BCW_RS20605, BCW_RS14750, WP_001025549.1, WP_001984275.1, WP_001982970.1, WP_000042663.1, WP_000939611.1, BCW_RS17705, WP_000687376.1, BCW_RS23290, BCW_RS23295, WP_000264082.1, WP_000977673.1, WP_000085757.1, WP_000715480.1, BCW_RS12065